AGORA2 Enterococcus faecium EnGen0316: CoA synthesis
Organism: Enterococcus faecium EnGen0316
12 reactions and 13 genes.

1. acyl-carrier protein synthase (ACPS1), EC 2.7.8.7
   apoprotein + Coenzyme A → acyl carrier protein + proton + adenosine 3,5-bismonophosphate(4-)  (cytosol)
   Genes: UKG_RS04860

2. ATP:Pantothenate 4-Phosphotransferase (r0578), EC 2.7.1.33
   ATP + pantetheine ⇌ ADP + proton + Pantetheine 4-phosphate  (cytosol)
   Genes: 1158647.3.52_7.peg

3. Phosphopantetheine Adenylyltransferase (Ec 2.7.7.3) (PTPAT)
   ATP + proton + Pantetheine 4-phosphate → Dephospho-CoA + Diphosphate  (cytosol)
   Genes: 1158647.3.2508_15.peg

4. Dephospho Coenzyme A Kinase (DPCOAK), EC 2.7.1.24
   ATP + Dephospho-CoA → ADP + Coenzyme A + proton  (cytosol)
   Genes: 1158647.3.2178_12.peg

5. 2 dehydropantoate formaldehyde lyase 3 methyl 2 oxobutanoate forming (2DHPL)
   2-Dehydropantoate ⇌ 3-methyl-2-oxobutanoate + formaldehyde  (cytosol)
   Genes: UKG_RS17415

6. 3-methyl-2-oxobutanoate hydroxymethyltransferase (MOHMT), EC 2.1.2.11
   3-methyl-2-oxobutanoate + Water + 5,10-Methylenetetrahydrofolate → 2-Dehydropantoate + 5,6,7,8-Tetrahydrofolate  (cytosol)
   Genes: 1158647.3.2729.peg

7. 2-dehydropantoate 2-reductase (DPR), EC 1.1.1.169
   2-Dehydropantoate + proton + Nicotinamide adenine dinucleotide phosphate - reduced → Nicotinamide adenine dinucleotide phosphate + (R)-Pantoate  (cytosol)
   Genes: 1158647.3.317.peg or 1158647.3.660.peg

8. pantothenate synthase (PANTS), EC 6.3.2.1
   beta-alanine + ATP + (R)-Pantoate → AMP + proton + (R)-Pantothenate + Diphosphate  (cytosol)
   Genes: 1158647.3.2728.peg

9. Pantothenate Kinase (PNTK), EC 2.7.1.33
   ATP + (R)-Pantothenate → D-4-Phosphopantothenate + ADP + proton  (cytosol)
   Genes: 1158647.3.52_7.peg

10. Phosphopantothenate-Cysteine Ligase (PPNCL3), EC 6.3.2.-, 6.3.2.5
   D-4-Phosphopantothenate + ATP + L-cysteine → N-((R)-4-Phosphopantothenoyl)-L-cysteine + AMP + proton + Diphosphate  (cytosol)
   Genes: UKG_RS07190 or UKG_RS07195

11. Phosphopantothenoylcysteine Decarboxylase (PPCDC), EC 4.1.1.36
   N-((R)-4-Phosphopantothenoyl)-L-cysteine + proton → Carbon dioxide + Pantetheine 4-phosphate  (cytosol)
   Genes: 1158647.3.701.peg

12. (R)-4-Phosphopantothenate:L-Cysteine Ligase Ec:6.3.2.5 (r0671)
   D-4-Phosphopantothenate + CTP + L-cysteine → N-((R)-4-Phosphopantothenoyl)-L-cysteine + CMP + proton + Diphosphate  (cytosol)
   Genes: 1158647.3.702.peg

Genes: UKG_RS17415, UKG_RS04860, 1158647.3.2178_12.peg, 1158647.3.317.peg, 1158647.3.660.peg, 1158647.3.2729.peg, 1158647.3.2728.peg, 1158647.3.52_7.peg, 1158647.3.701.peg, UKG_RS07190, UKG_RS07195, 1158647.3.2508_15.peg, 1158647.3.702.peg